Riboflavin metabolism in Clostridioides difficile
Subsystem of 1496.897 (emmamglass/PATHGENN), a genome-scale metabolic model of Clostridioides difficile. It holds 9 reactions and 15 genes.
The model file names no subsystems; reactions are grouped by the subsystem or pathway that their identifiers have in BiGG, VMH, KEGG or MetaCyc, so a group may be only a fragment of its pathway.
Identifiers like cdf:CD630_16980 are KEGG genes, often of other species, which seem to stand in for this genome's matching genes.

1. 3,4-Dihydroxy-2-butanone 4-phosphate synthase, EC 4.1.99.12
   D-Ribulose5-phosphate -> 3-4-dihydroxy-2-butanone4-phosphate + Formate + H+  (cytosol)
   Genes: cdf:CD630_16980

2. 5-amino-6-(D-ribitylamino)uracil butanedionetransferase, EC 2.5.1.78
   4--1-D-Ribitylamino-5-aminouracil + 3-4-dihydroxy-2-butanone4-phosphate -> 6-7-Dimethyl-8--1-D-ribityllumazine + 2 H2O + Phosphate + H+  (cytosol)
   Genes: cdf:CD630_16970

3. GTP 7,8-8,9-dihydrolase (diphosphate-forming), EC 3.5.4.25
   3 H2O + GTP -> 2,5-Diamino-6-(5'-phosphoribosylamino)-4-pyrimidineone + PPi + Formate + 3 H+  (cytosol)
   Genes: cdf:CD630_16980 or arn:CGK93_10245

4. 2,5-Diamino-6-hydroxy-4-(5-phosphoribosylamino)-pyrimidine 2-aminohydrolase, EC 3.5.4.26
   H2O + H+ + 2,5-Diamino-6-(5'-phosphoribosylamino)-4-pyrimidineone -> 5-Amino-6--5-phosphoribosylaminouracil + NH3  (cytosol)
   Genes: cdf:CD630_17000

5. 5-Amino-6-(5-Phosphoribitylamino)Uracil:Nadp+ 1'-Oxidoreductase, EC 1.1.1.193
   NADP + 5-Amino-6--5-phosphoribitylaminouracil <-> NADPH + H+ + 5-Amino-6--5-phosphoribosylaminouracil  (cytosol)
   Genes: cdf:CD630_17000

6. 5-amino-6-(5-phosphoribitylamino)uracil phosphatase, EC 3.1.3.-, 3.1.3.104
   5-Amino-6--5-phosphoribitylaminouracil + H2O -> 4--1-D-Ribitylamino-5-aminouracil + Phosphate  (cytosol)
   Genes: fpd:CTM68_09610 or bha:BH0497 or bso:BSNT_06749 or sje:AAV35_001515 or ebm:SG0102_09960 or vhl:BME96_15615 or erm:EYR00_04730

7. ATP:riboflavin 5'-phosphotransferase, EC 2.7.1.26
   Riboflavin + ATP <-> ADP + FMN  (cytosol)
   Genes: sbr:SY1_23010 or fsa:C5Q98_01020 or fpla:A4U99_08190 or cdf:CD630_13150

8. ATP:FMN adenylyltransferase, EC 2.7.7.2
   ATP + FMN -> PPi + FAD  (cytosol)
   Genes: sbr:SY1_23010 or fsa:C5Q98_01020 or fpla:A4U99_08190 or cdf:CD630_13150

9. Fmn Hydrolase, EC 3.1.3.-, 3.1.3.102, 3.1.3.2
   H2O + FMN -> Phosphate + H+ + Riboflavin  (cytosol)
   Genes: ebm:SG0102_09960 or erm:EYR00_04730

Genes: cdf:CD630_16980, arn:CGK93_10245, fpd:CTM68_09610, bha:BH0497, bso:BSNT_06749, sje:AAV35_001515, ebm:SG0102_09960, vhl:BME96_15615, erm:EYR00_04730, cdf:CD630_17000, sbr:SY1_23010, fsa:C5Q98_01020, fpla:A4U99_08190, cdf:CD630_13150, cdf:CD630_16970